AGORA2 Acinetobacter baumannii NIPH 60: Glycerophospholipid metabolism (part 1 of 2)
Organism: Acinetobacter baumannii NIPH 60
182 reactions and 26 genes.

1. 14-methyl-hexa-decanoyl-ACP[acyl-carrier-protein] transferase (AIHPDCOATA), EC 2.3.1.180
   14-methyl-hexa-decanoyl-ACP + CoA <-> acyl carrier protein + fa12coa,Anteiso-C17:0 CoA Anteisoheptadecanoyl-CoA  (cytosol)
   Genes: F961_RS18290 or F961_RS14985

2. 2-methylbutanoyl-CoA[acyl-carrier-protein] transferase (2MBCOATA), EC 2.3.1.180
   2-methylbutanoyl-CoA(4-) + acyl carrier protein <-> 2-methylbutanoyl-ACP,2-methylbutyryl-ACP + CoA  (cytosol)
   Genes: F961_RS14985 or F961_RS18290

3. 12-methyl-tetra-decanoyl-ACP[acyl-carrier-protein] transferase (AIPDCOATA), EC 2.3.1.180
   12-methyl-tetra-decanoyl-ACP + CoA <-> acyl carrier protein + fa4coa,Anteiso-C15:0 CoA Anteisopentadecanoyl-CoA  (cytosol)
   Genes: F961_RS18290 or F961_RS14985

4. 2-methylpropionyl-CoA[acyl-carrier-protein] transferase (IBCOATA), EC 2.3.1.180
   acyl carrier protein + isobutyryl-CoA(4-) <-> 2-methylpropionyl-ACP,isobutyryl-ACP + CoA  (cytosol)
   Genes: F961_RS14985 or F961_RS18290

5. 14-methyl-pentadecanoyl-ACP[acyl-carrier-protein] transferase (IHDCOATA), EC 2.3.1.180
   14-methyl-pentadecanoyl-ACP + CoA <-> acyl carrier protein + fa6coa,Iso-C16:0 CoA Isohexadecanoyl-CoA  (cytosol)
   Genes: F961_RS18290 or F961_RS14985

6. 15-methyl-hexa-decanoyl-ACP[acyl-carrier-protein] transferase (IHPDCOATA), EC 2.3.1.180
   15-methyl-hexa-decanoyl-ACP + CoA <-> acyl carrier protein + fa11coa, Iso-C17:0 CoA Isoheptadecanoyl-CoA  (cytosol)
   Genes: F961_RS14985 or F961_RS18290

7. 13-methyl-tetra-decanoyl-ACP[acyl-carrier-protein] transferase (IPDCOATA), EC 2.3.1.180
   13-methyl-tetra-decanoyl-ACP + CoA <-> acyl carrier protein + fa3coa,Iso-C15:0 CoA Isopentadecanoyl-CoA  (cytosol)
   Genes: F961_RS14985 or F961_RS18290

8. 12-methyl-tridecanoyl-ACP[acyl-carrier-protein] transferase (ITDCOATA), EC 2.3.1.180
   12-methyl-tridecanoyl-ACP + CoA <-> acyl carrier protein + fa1coa,Iso-C14:0 CoA Isotetradecanoyl-CoA  (cytosol)
   Genes: F961_RS18290 or F961_RS14985

9. 3-methylbutanoyl-CoA[acyl-carrier-protein] transferase (IVCOATA), EC 2.3.1.180
   acyl carrier protein + Isovaleryl-CoA <-> 3-methylbutanoyl-ACP,isovaleryl-ACP + CoA  (cytosol)
   Genes: F961_RS14985 or F961_RS18290

10. hexadecanoyl-ACP[acyl-carrier-protein] transferase (PMTCOATA), EC 2.3.1.180
   CoA + Palmitoyl-ACP (n-C16:0ACP) <-> acyl carrier protein + Palmitoyl-CoA (n-C16:0CoA)  (cytosol)
   Genes: F961_RS18290 or F961_RS14985

11. stearyl-ACP[acyl-carrier-protein] transferase (STCOATA), EC 2.3.1.180
   CoA + Octadecanoyl-ACP (n-C18:0ACP) <-> acyl carrier protein + Stearoyl-CoA (n-C18:0CoA)  (cytosol)
   Genes: F961_RS18290 or F961_RS14985

12. tetradecanoyl-ACP[acyl-carrier-protein] transferase (TDCOATA), EC 2.3.1.180
   CoA + Myristoyl-ACP (n-C14:0ACP) <-> acyl carrier protein + Tetradecanoyl-CoA (n-C14:0CoA)  (cytosol)
   Genes: F961_RS14985 or F961_RS18290

13. myristoyl-1-acylglycerol-3-phosphate O-acyltransferase (ACOAAGPAT140), EC 2.3.1.51
   1-tetradecanoyl-sn-glycerol 3-phosphate + Tetradecanoyl-CoA (n-C14:0CoA) -> CoA + 1,2-ditetradecanoyl-sn-glycerol 3-phosphate  (cytosol)
   Genes: F961_RS04975 or F961_RS05920

14. CDP-diacylglycerol synthetase (n-C14:0) (DASYN140), EC 2.7.7.41
   CTP + H+ + 1,2-ditetradecanoyl-sn-glycerol 3-phosphate -> CDP-1,2-ditetradecanoylglycerol + Diphosphate  (cytosol)
   Genes: F961_RS18515 or F961_RS12360

15. Phosphatidylglycerol synthase (n-C14:0) (PGSA140), EC 2.7.8.5
   CDP-1,2-ditetradecanoylglycerol + Glycerol 3-phosphate -> CMP + H+ + Phosphatidylglycerophosphate (ditetradecanoyl, n-C14:0)  (cytosol)
   Genes: F961_RS20900

16. phosphatidylglycerol phosphate phosphatase (n-C14:0) (PGPP140), EC 3.1.3.27
   H2O + Phosphatidylglycerophosphate (ditetradecanoyl, n-C14:0) -> Phosphatidylglycerol (ditetradecanoyl, n-C14:0) + phosphate  (cytosol)
   Genes: F961_RS08455

17. myristoyl-cardiolipin synthase (CLPNS140), EC 2.7.8.-
   2 Phosphatidylglycerol (ditetradecanoyl, n-C14:0) <-> cardiolipin (tetratetradecanoyl, n-C14:0) + Glycerol  (cytosol)
   Genes: F961_RS13355 or F961_RS04980

18. palmitoyl-cardiolipin synthase (CLPNS160), EC 2.7.8.-
   2 Phosphatidylglycerol (dihexadecanoyl, n-C16:0) <-> cardiolipin (tetrahexadecanoyl, n-C16:0) + Glycerol  (cytosol)
   Genes: F961_RS04980 or F961_RS13355

19. stearoyl-cardiolipin synthase (CLPNS180), EC 2.7.8.-
   2 Phosphatidylglycerol (dioctadecanoyl, n-C18:0) <-> cardiolipin (tetraoctadecanoyl, n-C18:0) + Glycerol  (cytosol)
   Genes: F961_RS04980 or F961_RS13355

20. anteisopentadecanoyl-cardiolipin synthase (CLPNSAI15), EC 2.7.8.-
   2 Phosphatidylglycerol (12-methyl-tetradecanoyl, anteiso-C15) <-> cardiolipin (12-methyl-tetradecanoyl, anteiso-C15) + Glycerol  (cytosol)
   Genes: F961_RS13355 or F961_RS04980

21. anteisoheptadecanoyl-cardiolipin synthase (CLPNSAI17), EC 2.7.8.-
   2 Phosphatidylglycerol (14-methyl-hexadecanoyl, anteiso-C17) <-> cardiolipin (14-methyl-hexadecanoyl, anteiso-C17) + Glycerol  (cytosol)
   Genes: F961_RS04980 or F961_RS13355

22. isotetradecanoyl-cardiolipin synthase (CLPNSI14), EC 2.7.8.-
   2 Phosphatidylglycerol (12-methyltridecanoyl, iso-C14) <-> cardiolipin (12-methyl-tridecanoyl, iso-C14) + Glycerol  (cytosol)
   Genes: F961_RS04980 or F961_RS13355

23. isopentadecanoyl-cardiolipin synthase (CLPNSI15), EC 2.7.8.-
   2 Phosphatidylglycerol (13-methyltetradecanoyl, iso-C15) <-> cardiolipin (13-methyl-tetradecanoyl, iso-C15) + Glycerol  (cytosol)
   Genes: F961_RS04980 or F961_RS13355

24. isohexadecanoyl-cardiolipin synthase (CLPNSI16), EC 2.7.8.-
   2 Phosphatidylglycerol (14-methylpentadecanoyl, iso-C16) <-> cardiolipin (14-methyl-pentadecanoyl, iso-C16) + Glycerol  (cytosol)
   Genes: F961_RS04980 or F961_RS13355

25. isoheptadecanoyl-cardiolipin synthase (CLPNSI17), EC 2.7.8.-
   2 Phosphatidylglycerol (15-methyl-hexadecanoyl, iso-C17) <-> cardiolipin (15-methyl-hexadecanoyl, iso-C17) + Glycerol  (cytosol)
   Genes: F961_RS13355 or F961_RS04980

26. Glycerol Kinase (GLYK), EC 2.7.1.30
   ATP + Glycerol -> ADP + Glycerol 3-phosphate + H+  (cytosol)
   Genes: F961_RS08955

27. glycerol-3-phosphate acyltransferase (C12:0) (G3PAT120), EC 2.3.1.15
   Dodecanoyl-ACP (n-C12:0ACP) + Glycerol 3-phosphate -> 1-acyl-sn-glycerol 3-phosphate(2-) + acyl carrier protein  (cytosol)
   Genes: F961_RS06835

28. 1-tetradecanoyl-sn-glycerol 3-phosphate O-acyltransferase (n-C12:0) (AGPAT120), EC 2.3.1.51
   1-acyl-sn-glycerol 3-phosphate(2-) + Dodecanoyl-ACP (n-C12:0ACP) -> acyl carrier protein + 1,2-didodecanoyl-sn-glycerol 3-phosphate  (cytosol)
   Genes: F961_RS04975 or F961_RS05920

29. CDP-diacylglycerol synthetase (n-C12:0) (DASYN120), EC 2.7.7.41
   CTP + H+ + 1,2-didodecanoyl-sn-glycerol 3-phosphate -> CDP-1,2-didodecanoylglycerol + Diphosphate  (cytosol)
   Genes: F961_RS18515 or F961_RS12360

30. Phosphatidylglycerol synthase (n-C12:0) (PGSA120), EC 2.7.8.5
   CDP-1,2-didodecanoylglycerol + Glycerol 3-phosphate -> CMP + H+ + Phosphatidylglycerophosphate (didodecanoyl, n-C12:0)  (cytosol)
   Genes: F961_RS20900

31. phosphatidylglycerol phosphate phosphatase (n-C14:0) (PGPP120), EC 3.1.3.27
   H2O + Phosphatidylglycerophosphate (didodecanoyl, n-C12:0) -> Phosphatidylglycerol (didodecanoyl, n-C12:0) + phosphate  (cytosol)
   Genes: F961_RS08455

32. Phosphatidylserine syntase (n-C12:0) (PSSA120), EC 2.7.8.8
   CDP-1,2-didodecanoylglycerol + L-serine -> CMP + H+ + phosphatidylserine (didodecanoyl, n-C12:0)  (cytosol)
   Genes: F961_RS06465

33. Phosphatidylserine decarboxylase (n-C12:0) (PSD120), EC 4.1.1.65
   H+ + phosphatidylserine (didodecanoyl, n-C12:0) -> CO2 + phosphatidylethanolamine (didodecanoyl, n-C12:0)  (cytosol)
   Genes: F961_RS08395

34. Lysophospholipase L1 (2-acylglycerophosphotidate, n-C12:0) (LPLIPAL1A120), EC 3.1.1.5
   1-acyl-sn-glycerol 3-phosphate(2-) + H2O -> laurate + Glycerol 3-phosphate + H+  (cytosol)
   Genes: F961_RS11970 or F961_RS10585 or F961_RS11665 or F961_RS10315

35. glycerol-3-phosphate acyltransferase (C14:0) (G3PAT140), EC 2.3.1.15
   Glycerol 3-phosphate + Myristoyl-ACP (n-C14:0ACP) -> 1-tetradecanoyl-sn-glycerol 3-phosphate + acyl carrier protein  (cytosol)
   Genes: F961_RS06835

36. 1-tetradecanoyl-sn-glycerol 3-phosphate O-acyltransferase (n-C14:0) (AGPAT140), EC 2.3.1.51
   1-tetradecanoyl-sn-glycerol 3-phosphate + Myristoyl-ACP (n-C14:0ACP) -> acyl carrier protein + 1,2-ditetradecanoyl-sn-glycerol 3-phosphate  (cytosol)
   Genes: F961_RS04975 or F961_RS05920

37. Lysophospholipase L1 (2-acylglycerophosphotidate, n-C14:0) (LPLIPAL1A140), EC 3.1.1.5
   1-tetradecanoyl-sn-glycerol 3-phosphate + H2O -> Glycerol 3-phosphate + H+ + tetradecanoate (n-C14:0)  (cytosol)
   Genes: F961_RS10315 or F961_RS11665 or F961_RS10585 or F961_RS11970

38. glycerol-3-phosphate acyltransferase (C14:1) (G3PAT141), EC 2.3.1.15
   Glycerol 3-phosphate + cis-tetradec-7-enoyl-[acyl-carrier protein] (n-C14:1) -> 1-tetradec-7-enoyl-sn-glycerol 3-phosphate + acyl carrier protein  (cytosol)
   Genes: F961_RS06835

39. 1-tetradec-7-enoyl-sn-glycerol 3-phosphate O-acyltransferase (n-C14:1) (AGPAT141), EC 2.3.1.51
   1-tetradec-7-enoyl-sn-glycerol 3-phosphate + cis-tetradec-7-enoyl-[acyl-carrier protein] (n-C14:1) -> acyl carrier protein + 1,2-ditetradec-7-enoyl-sn-glycerol 3-phosphate  (cytosol)
   Genes: F961_RS04975 or F961_RS05920

40. CDP-diacylglycerol synthetase (n-C14:1) (DASYN141), EC 2.7.7.41
   CTP + H+ + 1,2-ditetradec-7-enoyl-sn-glycerol 3-phosphate -> CDP-1,2-ditetradec-7-enoylglycerol + Diphosphate  (cytosol)
   Genes: F961_RS18515 or F961_RS12360

41. Phosphatidylglycerol synthase (n-C14:1) (PGSA141), EC 2.7.8.5
   CDP-1,2-ditetradec-7-enoylglycerol + Glycerol 3-phosphate -> CMP + H+ + Phosphatidylglycerophosphate (ditetradec-7-enoyl, n-C14:1)  (cytosol)
   Genes: F961_RS20900

42. phosphatidylglycerol phosphate phosphatase (n-C14:1) (PGPP141), EC 3.1.3.27
   H2O + Phosphatidylglycerophosphate (ditetradec-7-enoyl, n-C14:1) -> Phosphatidylglycerol (ditetradec-7-enoyl, n-C14:1) + phosphate  (cytosol)
   Genes: F961_RS08455

43. Phosphatidylserine syntase (n-C14:1) (PSSA141), EC 2.7.8.8
   CDP-1,2-ditetradec-7-enoylglycerol + L-serine -> CMP + H+ + phosphatidylserine (ditetradec-7-enoyl, n-C14:1)  (cytosol)
   Genes: F961_RS06465

44. Phosphatidylserine decarboxylase (n-C14:1) (PSD141), EC 4.1.1.65
   H+ + phosphatidylserine (ditetradec-7-enoyl, n-C14:1) -> CO2 + phosphatidylethanolamine (ditetradec-7-enoyl, n-C14:1)  (cytosol)
   Genes: F961_RS08395

45. Lysophospholipase L1 (2-acylglycerophosphotidate, n-C14:1) (LPLIPAL1A141), EC 3.1.1.5
   1-tetradec-7-enoyl-sn-glycerol 3-phosphate + H2O -> Glycerol 3-phosphate + H+ + tetradecenoate (n-C14:1)  (cytosol)
   Genes: F961_RS11970 or F961_RS10585 or F961_RS11665 or F961_RS10315

46. glycerol-3-phosphate acyltransferase (C16:0) (G3PAT160), EC 2.3.1.15
   Glycerol 3-phosphate + Palmitoyl-ACP (n-C16:0ACP) -> 1-hexadecanoyl-sn-glycerol 3-phosphate + acyl carrier protein  (cytosol)
   Genes: F961_RS06835

47. palmitoyl-1-acylglycerol-3-phosphate O-acyltransferase (ACOAAGPAT160), EC 2.3.1.51
   1-hexadecanoyl-sn-glycerol 3-phosphate + Palmitoyl-CoA (n-C16:0CoA) -> CoA + 1,2-dihexadecanoyl-sn-glycerol 3-phosphate  (cytosol)
   Genes: F961_RS05920 or F961_RS04975

48. CDP-diacylglycerol synthetase (n-C16:0) (DASYN160), EC 2.7.7.41
   CTP + H+ + 1,2-dihexadecanoyl-sn-glycerol 3-phosphate -> CDP-1,2-dihexadecanoylglycerol + Diphosphate  (cytosol)
   Genes: F961_RS12360 or F961_RS18515

49. Phosphatidylglycerol synthase (n-C16:0) (PGSA160), EC 2.7.8.5
   CDP-1,2-dihexadecanoylglycerol + Glycerol 3-phosphate -> CMP + H+ + Phosphatidylglycerophosphate (dihexadecanoyl, n-C16:0)  (cytosol)
   Genes: F961_RS20900

50. phosphatidylglycerol phosphate phosphatase (n-C16:0) (PGPP160), EC 3.1.3.27
   H2O + Phosphatidylglycerophosphate (dihexadecanoyl, n-C16:0) -> Phosphatidylglycerol (dihexadecanoyl, n-C16:0) + phosphate  (cytosol)
   Genes: F961_RS08455

51. Phosphatidylserine syntase (n-C16:0) (PSSA160), EC 2.7.8.8
   CDP-1,2-dihexadecanoylglycerol + L-serine -> CMP + H+ + phosphatidylserine (dihexadecanoyl, n-C16:0)  (cytosol)
   Genes: F961_RS06465

52. Phosphatidylserine decarboxylase (n-C16:0) (PSD160), EC 4.1.1.65
   H+ + phosphatidylserine (dihexadecanoyl, n-C16:0) -> CO2 + phosphatidylethanolamine (dihexadecanoyl, n-C16:0)  (cytosol)
   Genes: F961_RS08395

53. 1-hexadecanoyl-sn-glycerol 3-phosphate O-acyltransferase (n-C16:0) (AGPAT160), EC 2.3.1.51
   1-hexadecanoyl-sn-glycerol 3-phosphate + Palmitoyl-ACP (n-C16:0ACP) -> acyl carrier protein + 1,2-dihexadecanoyl-sn-glycerol 3-phosphate  (cytosol)
   Genes: F961_RS04975 or F961_RS05920

54. Lysophospholipase L1 (2-acylglycerophosphotidate, n-C16:0) (LPLIPAL1A160), EC 3.1.1.5
   1-hexadecanoyl-sn-glycerol 3-phosphate + H2O -> Glycerol 3-phosphate + H+ + Hexadecanoate (n-C16:0)  (cytosol)
   Genes: F961_RS11665 or F961_RS10315 or F961_RS10585 or F961_RS11970

55. glycerol-3-phosphate acyltransferase (C16:1) (G3PAT161), EC 2.3.1.15
   Glycerol 3-phosphate + cis-hexadec-9-enoyl-[acyl-carrier protein] (n-C16:1) -> 1-hexadec-9-enoyl-sn-glycerol 3-phosphate + acyl carrier protein  (cytosol)
   Genes: F961_RS06835

56. 1-hexadec-7-enoyl-sn-glycerol 3-phosphate O-acyltransferase (n-C16:1) (AGPAT161), EC 2.3.1.51
   1-hexadec-9-enoyl-sn-glycerol 3-phosphate + cis-hexadec-9-enoyl-[acyl-carrier protein] (n-C16:1) -> acyl carrier protein + 1,2-dihexadec-9-enoyl-sn-glycerol 3-phosphate  (cytosol)
   Genes: F961_RS04975 or F961_RS05920

57. CDP-diacylglycerol synthetase (n-C16:1) (DASYN161), EC 2.7.7.41
   CTP + H+ + 1,2-dihexadec-9-enoyl-sn-glycerol 3-phosphate -> CDP-1,2-dihexadec-9-enoylglycerol + Diphosphate  (cytosol)
   Genes: F961_RS12360 or F961_RS18515

58. Phosphatidylglycerol synthase (n-C16:1) (PGSA161), EC 2.7.8.5
   CDP-1,2-dihexadec-9-enoylglycerol + Glycerol 3-phosphate -> CMP + H+ + Phosphatidylglycerophosphate (dihexadec-9-enoyl, n-C16:1)  (cytosol)
   Genes: F961_RS20900

59. phosphatidylglycerol phosphate phosphatase (n-C16:1) (PGPP161), EC 3.1.3.27
   H2O + Phosphatidylglycerophosphate (dihexadec-9-enoyl, n-C16:1) -> Phosphatidylglycerol (dihexadec-9-enoyl, n-C16:1) + phosphate  (cytosol)
   Genes: F961_RS08455

60. Phosphatidylserine syntase (n-C16:1) (PSSA161), EC 2.7.8.8
   CDP-1,2-dihexadec-9-enoylglycerol + L-serine -> CMP + H+ + phosphatidylserine (dihexadec-9-enoyl, n-C16:1)  (cytosol)
   Genes: F961_RS06465

61. Phosphatidylserine decarboxylase (n-C16:1) (PSD161), EC 4.1.1.65
   H+ + phosphatidylserine (dihexadec-9-enoyl, n-C16:1) -> CO2 + phosphatidylethanolamine (dihexadec-9enoyl, n-C16:1)  (cytosol)
   Genes: F961_RS08395

62. Lysophospholipase L1 (2-acylglycerophosphotidate, n-C16:1) (LPLIPAL1A161), EC 3.1.1.5
   1-hexadec-9-enoyl-sn-glycerol 3-phosphate + H2O -> Glycerol 3-phosphate + H+ + Hexadecenoate (n-C16:1)  (cytosol)
   Genes: F961_RS10585 or F961_RS11970 or F961_RS10315 or F961_RS11665

63. glycerol-3-phosphate acyltransferase (C18:0) (G3PAT180), EC 2.3.1.15
   Glycerol 3-phosphate + Octadecanoyl-ACP (n-C18:0ACP) -> 1-octadecanoyl-sn-glycerol 3-phosphate + acyl carrier protein  (cytosol)
   Genes: F961_RS06835

64. stearoyl-1-acylglycerol-3-phosphate O-acyltransferase (ACOAAGPAT180), EC 2.3.1.51
   1-octadecanoyl-sn-glycerol 3-phosphate + Stearoyl-CoA (n-C18:0CoA) -> CoA + 1,2-dioctadecanoyl-sn-glycerol 3-phosphate  (cytosol)
   Genes: F961_RS05920 or F961_RS04975

65. CDP-diacylglycerol synthetase (n-C18:0) (DASYN180), EC 2.7.7.41
   CTP + H+ + 1,2-dioctadecanoyl-sn-glycerol 3-phosphate -> CDP-1,2-dioctadecanoylglycerol + Diphosphate  (cytosol)
   Genes: F961_RS12360 or F961_RS18515

66. Phosphatidylglycerol synthase (n-C18:0) (PGSA180), EC 2.7.8.5
   CDP-1,2-dioctadecanoylglycerol + Glycerol 3-phosphate -> CMP + H+ + Phosphatidylglycerophosphate (dioctadecanoyl, n-C18:0)  (cytosol)
   Genes: F961_RS20900

67. phosphatidylglycerol phosphate phosphatase (n-C18:0) (PGPP180), EC 3.1.3.27
   H2O + Phosphatidylglycerophosphate (dioctadecanoyl, n-C18:0) -> Phosphatidylglycerol (dioctadecanoyl, n-C18:0) + phosphate  (cytosol)
   Genes: F961_RS08455

68. Phosphatidylserine syntase (n-C18:0) (PSSA180), EC 2.7.8.8
   CDP-1,2-dioctadecanoylglycerol + L-serine -> CMP + H+ + phosphatidylserine (dioctadecanoyl, n-C18:0)  (cytosol)
   Genes: F961_RS06465

69. Phosphatidylserine decarboxylase (n-C18:0) (PSD180), EC 4.1.1.65
   H+ + phosphatidylserine (dioctadecanoyl, n-C18:0) -> CO2 + phosphatidylethanolamine (dioctadecanoyl, n-C18:0)  (cytosol)
   Genes: F961_RS08395

70. 1-octadecanoyl-sn-glycerol 3-phosphate O-acyltransferase (n-C18:0) (AGPAT180), EC 2.3.1.51
   1-octadecanoyl-sn-glycerol 3-phosphate + Octadecanoyl-ACP (n-C18:0ACP) -> acyl carrier protein + 1,2-dioctadecanoyl-sn-glycerol 3-phosphate  (cytosol)
   Genes: F961_RS04975 or F961_RS05920

71. Lysophospholipase L1 (2-acylglycerophosphotidate, n-C18:0) (LPLIPAL1A180), EC 3.1.1.5
   1-octadecanoyl-sn-glycerol 3-phosphate + H2O -> Glycerol 3-phosphate + H+ + octadecanoate (n-C18:0)  (cytosol)
   Genes: F961_RS11665 or F961_RS10315 or F961_RS11970 or F961_RS10585

72. glycerol-3-phosphate acyltransferase (C18:1) (G3PAT181), EC 2.3.1.15
   Glycerol 3-phosphate + cis-octadec-11-enoyl-[acyl-carrier protein] (n-C18:1) -> 1-octadec-11-enoyl-sn-glycerol 3-phosphate + acyl carrier protein  (cytosol)
   Genes: F961_RS06835

73. 1-octadec-7-enoyl-sn-glycerol 3-phosphate O-acyltransferase (n-C18:1) (AGPAT181), EC 2.3.1.51
   1-octadec-11-enoyl-sn-glycerol 3-phosphate + cis-octadec-11-enoyl-[acyl-carrier protein] (n-C18:1) -> acyl carrier protein + 1,2-dioctadec-11-enoyl-sn-glycerol 3-phosphate  (cytosol)
   Genes: F961_RS05920 or F961_RS04975

74. CDP-diacylglycerol synthetase (n-C18:1) (DASYN181), EC 2.7.7.41
   CTP + H+ + 1,2-dioctadec-11-enoyl-sn-glycerol 3-phosphate -> CDP-1,2-dioctadec-11-enoylglycerol + Diphosphate  (cytosol)
   Genes: F961_RS12360 or F961_RS18515

75. Phosphatidylglycerol synthase (n-C18:1) (PGSA181), EC 2.7.8.5
   CDP-1,2-dioctadec-11-enoylglycerol + Glycerol 3-phosphate -> CMP + H+ + Phosphatidylglycerophosphate (dioctadec-11-enoyl, n-C18:1)  (cytosol)
   Genes: F961_RS20900

76. phosphatidylglycerol phosphate phosphatase (n-C18:1) (PGPP181), EC 3.1.3.27
   H2O + Phosphatidylglycerophosphate (dioctadec-11-enoyl, n-C18:1) -> Phosphatidylglycerol (dioctadec-11-enoyl, n-C18:1) + phosphate  (cytosol)
   Genes: F961_RS08455

77. Phosphatidylserine syntase (n-C18:1) (PSSA181), EC 2.7.8.8
   CDP-1,2-dioctadec-11-enoylglycerol + L-serine -> CMP + H+ + phosphatidylserine (dioctadec-11-enoyl, n-C18:1)  (cytosol)
   Genes: F961_RS06465

78. Phosphatidylserine decarboxylase (n-C18:1) (PSD181), EC 4.1.1.65
   H+ + phosphatidylserine (dioctadec-11-enoyl, n-C18:1) -> CO2 + phosphatidylethanolamine (dioctadec-11-enoyl, n-C18:1)  (cytosol)
   Genes: F961_RS08395

79. Lysophospholipase L1 (2-acylglycerophosphotidate, n-C18:1) (LPLIPAL1A181), EC 3.1.1.5
   1-octadec-11-enoyl-sn-glycerol 3-phosphate + H2O -> Glycerol 3-phosphate + H+ + octadecenoate (n-C18:1)  (cytosol)
   Genes: F961_RS11665 or F961_RS10315 or F961_RS11970 or F961_RS10585

80. anteisopentadecanoyl-glycerol-3-phosphate O-acyltransferase (G3PATAI15), EC 2.3.1.15
   fa4coa,Anteiso-C15:0 CoA Anteisopentadecanoyl-CoA + Glycerol 3-phosphate + H+ -> 1-anteisopentadecanoyl-sn-glycerol 3-phosphate (12-methyl-tetradecanoyl, anteiso-C15) + CoA  (cytosol)
   Genes: F961_RS06835

81. anteisopentadecanoyl-1-acylglycerol-3-phosphate O-acyltransferase (ACOAAGPATAI15), EC 2.3.1.51
   1-anteisopentadecanoyl-sn-glycerol 3-phosphate (12-methyl-tetradecanoyl, anteiso-C15) + fa4coa,Anteiso-C15:0 CoA Anteisopentadecanoyl-CoA -> CoA + H+ + 1,2-dianteisopentadecanoyl-sn-glycerol 3-phosphate (12-methyl-tetradecanoyl, anteiso-C15)  (cytosol)
   Genes: F961_RS05920 or F961_RS04975

82. anteisopentadecanoyl-phosphatidate cytidylyltransferase (DASYNAI15), EC 2.7.7.41
   CTP + H+ + 1,2-dianteisopentadecanoyl-sn-glycerol 3-phosphate (12-methyl-tetradecanoyl, anteiso-C15) -> CDP-1,2-dianteisopentadecanoylglycerol (12-methyl-tetradecanoyl, anteiso-C15) + Diphosphate  (cytosol)
   Genes: F961_RS18515 or F961_RS12360

83. anteisopentadecanoyl-CDPdiacylglycerolsn-glycerol-3-phosphate 3-phosphatidyltransferase (PGSAAI15), EC 2.7.8.5
   CDP-1,2-dianteisopentadecanoylglycerol (12-methyl-tetradecanoyl, anteiso-C15) + Glycerol 3-phosphate -> CMP + H+ + Phosphatidylglycerophosphate (12-methyl-tetradecanoyl, anteiso-C15)  (cytosol)
   Genes: F961_RS20900

84. anteisopentadecanoyl-Phosphatidylglycerophosphate phosphohydrolase (PGPPAI15), EC 3.1.3.27
   H2O + Phosphatidylglycerophosphate (12-methyl-tetradecanoyl, anteiso-C15) -> Phosphatidylglycerol (12-methyl-tetradecanoyl, anteiso-C15) + phosphate  (cytosol)
   Genes: F961_RS08455

85. anteisopentadecanoyl-CDPdiacylglycerol-serine O-phosphatidyltransferase (PSSAAI15), EC 2.7.8.8
   CDP-1,2-dianteisopentadecanoylglycerol (12-methyl-tetradecanoyl, anteiso-C15) + L-serine -> CMP + H+ + Phosphatidylserine (12-methyl-tetradecanoyl, anteiso-C15)  (cytosol)
   Genes: F961_RS06465

86. anteisopentadecanoyl-phosphatidylserine decarboxylase (PSDAI15), EC 4.1.1.65
   H+ + Phosphatidylserine (12-methyl-tetradecanoyl, anteiso-C15) -> CO2 + Phosphatidylethanolamine (12-methyl-tetradecanoyl, anteiso-C15)  (cytosol)
   Genes: F961_RS08395

87. anteisoheptadecanoyl-glycerol-3-phosphate O-acyltransferase (G3PATAI17), EC 2.3.1.15
   fa12coa,Anteiso-C17:0 CoA Anteisoheptadecanoyl-CoA + Glycerol 3-phosphate -> 1-anteisoheptadecanoyl-sn-glycerol 3-phosphate (14-methyl-hexadecanoyl, anteiso-C17) + CoA  (cytosol)
   Genes: F961_RS06835

88. anteisoheptadecanoyl-1-acylglycerol-3-phosphate O-acyltransferase (ACOAAGPATAI17), EC 2.3.1.51
   1-anteisoheptadecanoyl-sn-glycerol 3-phosphate (14-methyl-hexadecanoyl, anteiso-C17) + fa12coa,Anteiso-C17:0 CoA Anteisoheptadecanoyl-CoA -> CoA + 1,2-dianteisoheptadecanoyl-sn-glycerol 3-phosphate (14-methyl-hexadecanoyl, anteiso-C17)  (cytosol)
   Genes: F961_RS04975 or F961_RS05920

89. anteisoheptadecanoyl-phosphatidate cytidylyltransferase (DASYNAI17), EC 2.7.7.41
   CTP + H+ + 1,2-dianteisoheptadecanoyl-sn-glycerol 3-phosphate (14-methyl-hexadecanoyl, anteiso-C17) -> CDP-1,2-dianteisoheptadecanoylglycerol (14-methyl-hexadecanoyl, anteiso-C17) + Diphosphate  (cytosol)
   Genes: F961_RS18515 or F961_RS12360

90. anteisoheptadecanoyl-CDPdiacylglycerolsn-glycerol-3-phosphate 3-phosphatidyltransferase (PGSAAI17), EC 2.7.8.5
   CDP-1,2-dianteisoheptadecanoylglycerol (14-methyl-hexadecanoyl, anteiso-C17) + Glycerol 3-phosphate -> CMP + H+ + Phosphatidylglycerophosphate (14-methyl-hexadecanoyl, anteiso-C17)  (cytosol)
   Genes: F961_RS20900

91. anteisoheptadecanoyl-Phosphatidylglycerophosphate phosphohydrolase (PGPPAI17), EC 3.1.3.27
   H2O + Phosphatidylglycerophosphate (14-methyl-hexadecanoyl, anteiso-C17) -> Phosphatidylglycerol (14-methyl-hexadecanoyl, anteiso-C17) + phosphate  (cytosol)
   Genes: F961_RS08455

92. anteisoheptadecanoyl-CDPdiacylglycerol-serine O-phosphatidyltransferase (PSSAAI17), EC 2.7.8.8
   CDP-1,2-dianteisoheptadecanoylglycerol (14-methyl-hexadecanoyl, anteiso-C17) + L-serine -> CMP + H+ + Phosphatidylserine (14-methyl-hexadecanoyl, anteiso-C17)  (cytosol)
   Genes: F961_RS06465

93. anteisoheptadecanoyl-phosphatidylserine decarboxylase (PSDAI17), EC 4.1.1.65
   H+ + Phosphatidylserine (14-methyl-hexadecanoyl, anteiso-C17) -> CO2 + Phosphatidylethanolamine (14-methyl-hexadecanoyl, anteiso-C17)  (cytosol)
   Genes: F961_RS08395

94. isotetradecanoyl-glycerol-3-phosphate O-acyltransferase (G3PATI14), EC 2.3.1.15
   Glycerol 3-phosphate + H+ + fa1coa,Iso-C14:0 CoA Isotetradecanoyl-CoA -> 1-isotetradecanoyl-sn-glycerol 3-phosphate (12-methyl-tridecanoyl, iso-C14) + CoA  (cytosol)
   Genes: F961_RS06835

95. isotetradecanoyl-1-acylglycerol-3-phosphate O-acyltransferase (ACOAAGPATI14), EC 2.3.1.51
   1-isotetradecanoyl-sn-glycerol 3-phosphate (12-methyl-tridecanoyl, iso-C14) + fa1coa,Iso-C14:0 CoA Isotetradecanoyl-CoA -> CoA + H+ + 1,2-diisotetradecanoyl-sn-glycerol 3-phosphate (12-methyl-tridecanoyl, iso-C14)  (cytosol)
   Genes: F961_RS05920 or F961_RS04975